Nitrogen metabolism in an organism or community that the file does not name
Subsystem of Model Exported from COBRA Toolbox (emilpaulitz/PCM), a genome-scale metabolic model of an organism or community that the file does not name. It holds 16 reactions and 8 genes.

1. L-glutamate:ferredoxin oxidoreductase (transaminating) (R00021_EXP_1), EC 1.4.7.1
   alpha-Ketoglutarate, 2-Oxoglutarate + Glutamine + 2 H+, proton + 2 Reduced ferredoxin + 0.30047 prot_G00511 -> 2 Glutamate + 2 Oxidized ferredoxin  (chloroplast)
   Genes: ATAre_2_2G40050

2. L-glutamate:NAD+ oxidoreductase (deaminating) (R00243), EC 1.4.1.14, 1.4.1.2, 1.4.1.3
   H2O, water + Glutamate + NAD+ + 0.414779 prot_Q9LV03 -> NADH + alpha-Ketoglutarate, 2-Oxoglutarate + H+, proton + Ammonia  (chloroplast)
   Genes: At5g53460
   Note: Imported from aragem model, gpr from Uniprot

3. L-glutamate:ferredoxin oxidoreductase (transaminating) (R00021_EXP_2), EC 1.4.7.1
   alpha-Ketoglutarate, 2-Oxoglutarate + Glutamine + 2 H+, proton + 2 Reduced ferredoxin + 0.298901 prot_G01383 -> 2 Glutamate + 2 Oxidized ferredoxin  (chloroplast)
   Genes: ATAre_2_5G13040

4. L-glutamate:NADP+ oxidoreductase (deaminating) (R00248), EC 1.4.1.13, 1.4.1.3, 1.4.1.4
   H2O, water + NADP+ + Glutamate + 0.448082 prot_standard -> NADPH + alpha-Ketoglutarate, 2-Oxoglutarate + H+, proton + Ammonia  (chloroplast)
   Note: Imported from aragem model, gpr from Uniprot

5. L-glutamate:ferredoxin oxidoreductase (transaminating) (R00021_EXP_3), EC 1.4.7.1
   alpha-Ketoglutarate, 2-Oxoglutarate + Glutamine + 2 H+, proton + 2 Reduced ferredoxin + 0.409446 prot_G01264 -> 2 Glutamate + 2 Oxidized ferredoxin  (chloroplast)
   Genes: ATAre_2_5G51770

6. L-glutamate:NAD+ oxidoreductase (transaminating) (R00093), EC 1.4.1.14
   NADH + alpha-Ketoglutarate, 2-Oxoglutarate + Glutamine + H+, proton + 0.801345 prot_G01264 -> 2 Glutamate + NAD+  (chloroplast)
   Genes: ATAre_2_5G51770

7. L-glutamate:NADP+ oxidoreductase (transaminating) (R00114), EC 1.4.1.13
   NADPH + alpha-Ketoglutarate, 2-Oxoglutarate + Glutamine + H+, proton + 1.33876 prot_G01264 -> NADP+ + 2 Glutamate  (chloroplast)
   Genes: ATAre_2_5G51770

8. L-glutamate:NAD+ oxidoreductase (deaminating) (reversible) (R00243_REV), EC 1.4.1.14, 1.4.1.2, 1.4.1.3
   NADH + alpha-Ketoglutarate, 2-Oxoglutarate + H+, proton + Ammonia + 0.168154 prot_Q9LV03 -> H2O, water + Glutamate + NAD+  (chloroplast)
   Genes: At5g53460
   Note: Imported from aragem model, gpr from Uniprot

9. carbon-dioxide:ammonia ligase (ADP-forming,carbamate-phosphorylating) (R00149), EC 6.3.4.16
   H2O, water + 2 Adenosine 5-triphosphate + CO2, carbon dioxide + Ammonia + 6.30003 prot_Q42601 -> 2 Adenosine 5-diphosphate + Orthophosphate + 3 H+, proton + Carbamoyl phosphate  (chloroplast)
   Genes: At1g29900
   Note: Imported from aragem model, gpr from Uniprot

10. ATP:carbamate phosphotransferase (reversible) (R01395_REV_EXP_1), EC 6.3.5.5
   Adenosine 5-diphosphate + H+, proton + Carbamoyl phosphate + 3.20594 prot_G00116 -> Adenosine 5-triphosphate + Carbamate  (chloroplast)
   Genes: ATAre_2_1G36470

11. ATP:carbamate phosphotransferase (R01395_EXP_1), EC 6.3.5.5
   Adenosine 5-triphosphate + Carbamate + 3.20594 prot_G00116 -> Adenosine 5-diphosphate + H+, proton + Carbamoyl phosphate  (chloroplast)
   Genes: ATAre_2_1G36470

12. ATP:carbamate phosphotransferase (reversible) (R01395_REV_EXP_2), EC 6.3.5.5
   Adenosine 5-diphosphate + H+, proton + Carbamoyl phosphate + 1.25706 prot_G00770 -> Adenosine 5-triphosphate + Carbamate  (chloroplast)
   Genes: ATAre_2_3G36640

13. ATP:carbamate phosphotransferase (R01395_EXP_2), EC 6.3.5.5
   Adenosine 5-triphosphate + Carbamate + 1.25706 prot_G00770 -> Adenosine 5-diphosphate + H+, proton + Carbamoyl phosphate  (chloroplast)
   Genes: ATAre_2_3G36640

14. L-glutamate:NADP+ oxidoreductase (deaminating) (reversible) (R00248_REV), EC 1.4.1.13, 1.4.1.3, 1.4.1.4
   NADPH + alpha-Ketoglutarate, 2-Oxoglutarate + H+, proton + Ammonia + 0.448082 prot_standard -> H2O, water + NADP+ + Glutamate  (chloroplast)
   Note: Imported from aragem model, gpr from Uniprot

15. carbonate hydro-lyase (carbon-dioxide-forming) (reversible) (R10092_REV), EC 4.2.1.1
   H2O, water + CO2, carbon dioxide + 2.70616 prot_G00918 -> H+, proton + Bicarbonate  (chloroplast)
   Genes: ATAre_2_3G10590

16. carbonate hydro-lyase (carbon-dioxide-forming) (R10092), EC 4.2.1.1
   H+, proton + Bicarbonate + 27.0616 prot_G00918 -> H2O, water + CO2, carbon dioxide  (chloroplast)
   Genes: ATAre_2_3G10590